One subsystem of AGORA2 Bifidobacterium longum NCC2705, a genome-scale metabolic model of Bifidobacterium longum NCC2705, version 2.01: 20 reactions and 13 genes.

1. alkaline phosphatase (Dihydroneopterin), EC 3.1.3.1
   7,8-dihydroneopterin 3-triphosphate(4-) + 3 H2O => Dihydroneopterin + 2 H+ + 3 phosphate  (cytosol)

2. dihydroneopterin aldolase, EC 4.1.2.25
   Dihydroneopterin => 2-Amino-4-hydroxy-6-hydroxymethyl-7,8-dihydropteridine + glycolaldehyde  (cytosol)
   Genes: 206672.9.1740_7.peg

3. dihydropteroate synthase, EC 2.5.1.15
   2-Amino-4-hydroxy-6-hydroxymethyl-7,8-dihydropteridine + 4-Aminobenzoate => Dihydropteroate + H2O  (cytosol)
   Genes: 206672.9.peg.1739

4. dihydrofolate synthase, EC 6.3.2.12
   ATP + Dihydropteroate + L-glutamate => ADP + 7,8-Dihydrofolate + H+ + phosphate  (cytosol)
   Genes: 206672.9.210_11_19.peg

5. dihydrofolate reductase, EC 1.5.1.3
   7,8-Dihydrofolate + NADP+ <=> Folate + NADPH  (cytosol)
   Genes: 206672.9.peg.1721

6. Dihydrofolate Reductase, EC 1.5.1.3
   7,8-Dihydrofolate + H+ + NADPH <=> NADP+ + 5,6,7,8-Tetrahydrofolate  (cytosol)
   Genes: 206672.9.1721_12.peg

7. TetrahydrofolateL-glutamate gamma-ligase (ADP-forming), EC 6.3.2.17
   ATP + L-glutamate + 5,6,7,8-Tetrahydrofolate => ADP + H+ + phosphate + Tetrahydrofolyl-[Glu](2)  (cytosol)
   Genes: 206672.9.210_11_19.peg

8. Formate-Tetrahydrofolate Ligase, EC 6.3.2.17
   ATP + Formate + 5,6,7,8-Tetrahydrofolate => 10-Formyltetrahydrofolate + ADP + phosphate  (cytosol)
   Genes: 206672.9.peg.1221

9. Folylpolyglutamate Synthetase (10Fthf), EC 6.3.2.17
   10-Formyltetrahydrofolate + ATP + 4 L-glutamate => 10-formyltetrahydrofolate-[Glu](5) + ADP + 3 H2O + H+ + phosphate  (cytosol)
   Genes: 206672.9.peg.210

10. Methenyltetrahydrofolate Cyclohydrolase, EC 3.5.4.9
   H2O + 5,10-Methenyltetrahydrofolate <=> 10-Formyltetrahydrofolate + H+  (cytosol)
   Genes: 206672.9.peg.1221 or 206672.9.peg.695

11. 2-amino-4-hydroxy-6-hydroxymethyldihydropteridine diphosphokinase, EC 2.7.6.3
   2-Amino-4-hydroxy-6-hydroxymethyl-7,8-dihydropteridine + ATP => 2-Amino-4-hydroxy-6-hydroxymethyl-7,8-dihydropteridine diphosphate + AMP + H+  (cytosol)
   Genes: 206672.9.1740_7.peg

12. dihydropteroate synthase, EC 2.5.1.15
   2-Amino-4-hydroxy-6-hydroxymethyl-7,8-dihydropteridine diphosphate + 4-Aminobenzoate => Dihydropteroate + Diphosphate  (cytosol)
   Genes: 206672.9.1739.peg

13. Meso-diaminopimelate D-dehydrogenase, EC 1.4.1.16
   meso-2,6-Diaminoheptanedioate + H2O + NADP+ <=> H+ + L-2-Amino-6-oxopimelate + NADPH + Ammonium  (cytosol)
   Genes: 206672.9.1560.peg

14. 5-Formethyltetrahydrofolate Cyclo-Ligase, EC 6.3.3.2
   5-formyltetrahydrofolate(2-) + ATP => ADP + 5,10-Methenyltetrahydrofolate + phosphate  (cytosol)
   Genes: 206672.9.peg.1610

15. Methylenetetrahydrofolate Dehydrogenase (NADP), EC 1.5.1.5
   5,10-Methylenetetrahydrofolate + NADP+ <=> 5,10-Methenyltetrahydrofolate + NADPH  (cytosol)
   Genes: 206672.9.peg.695

16. methylenetetrahydrofolate reductase NADPH2, EC 1.5.1.20
   5-Methyltetrahydrofolate + NADP+ <=> 2 H+ + 5,10-Methylenetetrahydrofolate + NADPH  (cytosol)
   Genes: 206672.9.peg.498

17. GTP 7, 8-8, 9-Dihydrolase, EC 3.5.4.16
   GTP + H2O => Formamidopyrimidine nucleoside triphosphate  (cytosol)
   Genes: 206672.9.peg.1738

18. Formamidopyrimidine Nucleoside Triphosphate 7, 8-8, 9-Dihydrolase, EC 3.5.4.16
   Formamidopyrimidine nucleoside triphosphate + H2O => 2,5-Diaminopyrimidine nucleoside triphosphate + Formate + H+  (cytosol)
   Genes: 206672.9.peg.1738

19. GTP 7, 8-8, 9-Dihydrolase, EC 3.5.4.16
   2,5-Diaminopyrimidine nucleoside triphosphate => 2,5-Diamino-6-(5-triphosphoryl-3,4-trihydroxy-2-oxopentyl)- amino-4-oxopyrimidine  (cytosol)
   Genes: 206672.9.peg.1738

20. 2-Amino-4-Hydroxy-6- (Erythro-1, 2, 3-Trihydroxypropyl) Dihydropteridine Triphosphate 7, 8-8, 9-Dihydrolase, EC 3.5.4.16
   7,8-dihydroneopterin 3-triphosphate(4-) + H2O => 2,5-Diamino-6-(5-triphosphoryl-3,4-trihydroxy-2-oxopentyl)- amino-4-oxopyrimidine  (cytosol)
   Genes: 206672.9.peg.1738

Subsystem: Folate metabolism